Nitrogen metabolism - Tolypothrix sp. PCC 7712
KEGG pathway toz00910
Organism: Tolypothrix sp. PCC 7712 (Prokaryotes > Bacteria > Cyanobacteriota > Tolypothrix)
Genes are placed on KEGG's reference pathway by orthology. The organism may not use every step.
Class: Metabolism > Energy metabolism

Assimilatory nitrate reduction, nitrate => ammonia (module M00531, complete in this genome):
Step 1: Nitrate => Nitrite. Nitrite + H2O + 2 Oxidized ferredoxin <=> Nitrate + 2 Reduced ferredoxin (R00791, EC 1.7.7.2). Catalysed by ferredoxin-nitrate reductase: HGR01_04810.
Step 2: Nitrite => Ammonia. Ammonia + 2 H2O + 6 Oxidized ferredoxin <=> Nitrite + 6 Reduced ferredoxin + 6 H+ (R00790, EC 1.7.7.1). Catalysed by ferredoxin-nitrite reductase: HGR01_04780, cobG (HGR01_19360).

Further reactions:
Nitrogen => Ammonia. 16 ATP + Nitrogen + 8 Reduced ferredoxin + 8 H+ + 16 H2O <=> 16 Orthophosphate + 16 ADP + 8 Oxidized ferredoxin + 2 Ammonia + Hydrogen (R05185, EC 1.18.6.1). Catalysed by nitrogenase iron protein NifH: nifH (HGR01_26300), nifH (HGR01_28710), nifH (HGR01_28755), nifH (HGR01_29860); nitrogenase molybdenum-iron protein beta chain: nifK (HGR01_26575).
Nitrogen => Ammonia. 12 Reduced ferredoxin + 12 H+ + Nitrogen + 40 ATP + 40 H2O <=> 12 Oxidized ferredoxin + 3 Hydrogen + 2 Ammonia + 40 ADP + 40 Orthophosphate (R12084, EC 1.18.6.2). Catalysed by vanadium-dependent nitrogenase alpha chain: vnfD (HGR01_28405), vnfD (HGR01_28740); vanadium-dependent nitrogenase beta chain: vnfK (HGR01_28410).
Ammonia => L-Glutamine. ATP + L-Glutamate + Ammonia <=> ADP + Orthophosphate + L-Glutamine (R00253, EC 6.3.1.2). Catalysed by glutamine synthetase: glnA (HGR01_20770).
L-Glutamine => L-Glutamate. 2 L-Glutamate + 2 Oxidized ferredoxin <=> L-Glutamine + 2-Oxoglutarate + 2 Reduced ferredoxin + 2 H+ (R00021, EC 1.4.7.1). Catalysed by glutamate synthase (ferredoxin): gltB (HGR01_31400).
L-Glutamate <=> Ammonia. L-Glutamate + NAD+ + H2O <=> 2-Oxoglutarate + Ammonia + NADH + H+ (R00243, EC 1.4.1.3). Catalysed by glutamate dehydrogenase (NAD(P)+): HGR01_09205.
L-Glutamate <=> Ammonia. L-Glutamate + NADP+ + H2O <=> 2-Oxoglutarate + Ammonia + NADPH + H+ (R00248, EC 1.4.1.3). Catalysed by glutamate dehydrogenase (NAD(P)+): HGR01_09205.
CO2 => HCO3-. HCO3- + H+ <=> CO2 + H2O (R10092, EC 4.2.1.1). Catalysed by carbonic anhydrase: HGR01_16290, HGR01_18210, HGR01_21775, HGR01_33005, HGR01_34475.
HCO3- + Cyanate => Carbamate. Cyanate + H+ + HCO3- <=> CO2 + Carbamate (R03546, EC 4.2.1.104). Catalysed by cyanate lyase: cynS (HGR01_16545).
Hydroxylamine => Ammonia. Ammonia + NAD+ + H2O <=> Hydroxylamine + NADH + H+ (R00143, EC 1.7.99.1). Catalysed by hydroxylamine reductase: hcp (HGR01_13320).
2-Nitropropane => Nitrite. Ethylnitronate + Oxygen + Reduced FMN <=> Acetaldehyde + Nitrite + FMN + H2O (R00025, EC 1.13.12.16). Catalysed by nitronate monooxygenase: HGR01_31295.

Other genes on the map:
HGR01_04805: NarK family nitrate/nitrite MFS transporter [K02575]
HGR01_04785: ABC transporter substrate-binding protein [K15576]
HGR01_18515: ABC transporter substrate-binding protein [K15576]
ntrB (HGR01_04790): (GenBank) nitrate ABC transporter permease [K15577]
ntrB (HGR01_18510): (GenBank) nitrate ABC transporter permease [K15577]
HGR01_18520: ABC transporter ATP-binding protein [K15578; EC 7.3.2.4]
HGR01_04800: ATP-binding cassette domain-containing protein [K15579]
HGR01_11870

Modules complete in this genome:
Assimilatory nitrate reduction, nitrate => ammonia (M00531)
